Protein degradation in Homo sapiens
Subsystem of Generic genome-scale metabolic model of Homo sapiens (QuantitativeBiology/ai-hackathon-humangem), a genome-scale metabolic model of Homo sapiens. It holds 35 reactions and 18 genes.

reaction | equation | compartment | EC | gene rule | PMID
albumin (albumin) | albumin + 608 ATP + 1216 H2O => 608 ADP + 63 alanine + 27 arginine + 17 asparagine + 36 aspartate + 35 cysteine + 62 glutamate + 20 glutamine + 13 glycine + 619 H+ + 16 histidine + 9 isoleucine + 64 leucine + 60 lysine + 7 methionine + 35 phenylalanine + 608 Pi + 24 proline + 28 serine + 29 threonine + 2 tryptophan + 19 tyrosine + 43 valine | cytosol | - | ALB | -
albumin phosphorylation | albumin + 608 ATP + 1216 H2O => 608 ADP + 63 alanine + 27 arginine + 17 asparagine + 36 aspartate + 35 cysteine + 62 glutamate + 20 glutamine + 13 glycine + 619 H+ + 16 histidine + 9 isoleucine + 64 leucine + 60 lysine + 7 methionine + 35 phenylalanine + 608 Pi + 24 proline + 28 serine + 29 threonine + 2 tryptophan + 19 tyrosine + 43 valine | lysosome | - | CTSA or CTSG or LGMN or CTSZ or CTSH or CTSC or CTSD or CTSL or CTSV or CTSK or CTSS or CTSB or TPP1 or CTSW or CTSF or CTSE or CTSO | -
antichymotrypsin phosphorylation | antichymotrypsin + 422 ATP + 844 H2O => 422 ADP + 34 alanine + 16 arginine + 19 asparagine + 25 aspartate + 3 cysteine + 29 glutamate + 17 glutamine + 16 glycine + 434 H+ + 9 histidine + 20 isoleucine + 59 leucine + 26 lysine + 14 methionine + 25 phenylalanine + 422 Pi + 16 proline + 30 serine + 29 threonine + 3 tryptophan + 9 tyrosine + 24 valine | cytosol | - | - | -
antichymotrypsin phosphorylation | antichymotrypsin + 422 ATP + 844 H2O => 422 ADP + 34 alanine + 16 arginine + 19 asparagine + 25 aspartate + 3 cysteine + 29 glutamate + 17 glutamine + 16 glycine + 434 H+ + 9 histidine + 20 isoleucine + 59 leucine + 26 lysine + 14 methionine + 25 phenylalanine + 422 Pi + 16 proline + 30 serine + 29 threonine + 3 tryptophan + 9 tyrosine + 24 valine | lysosome | - | CTSA or CTSG or LGMN or CTSZ or CTSH or CTSC or CTSD or CTSL or CTSV or CTSK or CTSS or CTSB or TPP1 or CTSW or CTSF or CTSE or CTSO | -
antitrypsin phosphorylation | antitrypsin + 417 ATP + 834 H2O => 417 ADP + 26 alanine + 7 arginine + 19 asparagine + 24 aspartate + 3 cysteine + 32 glutamate + 18 glutamine + 24 glycine + 432 H+ + 13 histidine + 20 isoleucine + 51 leucine + 34 lysine + 10 methionine + 27 phenylalanine + 417 Pi + 19 proline + 25 serine + 30 threonine + 3 tryptophan + 6 tyrosine + 27 valine | cytosol | - | - | -
antitrypsin phosphorylation | antitrypsin + 417 ATP + 834 H2O => 417 ADP + 26 alanine + 7 arginine + 19 asparagine + 24 aspartate + 3 cysteine + 32 glutamate + 18 glutamine + 24 glycine + 432 H+ + 13 histidine + 20 isoleucine + 51 leucine + 34 lysine + 10 methionine + 27 phenylalanine + 417 Pi + 19 proline + 25 serine + 30 threonine + 3 tryptophan + 6 tyrosine + 27 valine | lysosome | - | CTSA or CTSG or LGMN or CTSZ or CTSH or CTSC or CTSD or CTSL or CTSV or CTSK or CTSS or CTSB or TPP1 or CTSW or CTSF or CTSE or CTSO | -
apoB100 phosphorylation | apoB100 + 4560 ATP + 9120 H2O => 4560 ADP + 275 alanine + 150 arginine + 247 asparagine + 233 aspartate + 25 cysteine + 298 glutamate + 230 glutamine + 207 glycine + 4584 H+ + 115 histidine + 285 isoleucine + 533 leucine + 357 lysine + 79 methionine + 224 phenylalanine + 4560 Pi + 171 proline + 392 serine + 300 threonine + 37 tryptophan + 151 tyrosine + 252 valine | cytosol | - | - | -
apoB100 phosphorylation | apoB100 + 4560 ATP + 9120 H2O => 4560 ADP + 275 alanine + 150 arginine + 247 asparagine + 233 aspartate + 25 cysteine + 298 glutamate + 230 glutamine + 207 glycine + 4584 H+ + 115 histidine + 285 isoleucine + 533 leucine + 357 lysine + 79 methionine + 224 phenylalanine + 4560 Pi + 171 proline + 392 serine + 300 threonine + 37 tryptophan + 151 tyrosine + 252 valine | lysosome | - | CTSA or CTSG or LGMN or CTSZ or CTSH or CTSC or CTSD or CTSL or CTSV or CTSK or CTSS or CTSB or TPP1 or CTSW or CTSF or CTSE or CTSO | -
apo-[ACP] phosphorylation | apo-[ACP] + 123 ATP + 246 H2O => 123 ADP + 11 alanine + 9 arginine + asparagine + 8 aspartate + 2 cysteine + 5 glutamate + 7 glutamine + 6 glycine + 123 H+ + histidine + 4 isoleucine + 20 leucine + 4 lysine + 5 methionine + 3 phenylalanine + 123 Pi + 9 proline + 8 serine + 6 threonine + 4 tyrosine + 11 valine | cytosol | - | - | -
mitoApo-[ACP] phosphorylation | 86 ATP + 172 H2O + mitoApo-[ACP] => 86 ADP + 3 alanine + arginine + asparagine + 13 aspartate + cysteine + 9 glutamate + 3 glutamine + 3 glycine + 100 H+ + histidine + 8 isoleucine + 10 leucine + 7 lysine + 5 methionine + 3 phenylalanine + 86 Pi + 5 proline + 3 serine + threonine + 4 tyrosine + 6 valine | mitochondria | - | - | -
apoC1 phosphorylation | apoC1 + 82 ATP + 164 H2O => 82 ADP + 5 alanine + 4 arginine + asparagine + 4 aspartate + 8 glutamate + 3 glutamine + 3 glycine + 81 H+ + 4 isoleucine + 12 leucine + 9 lysine + 2 methionine + 4 phenylalanine + 82 Pi + 4 proline + 9 serine + 3 threonine + tryptophan + 7 valine | cytosol | - | - | -
apoC2 phosphorylation | apoC2 + 100 ATP + 200 H2O => 100 ADP + 7 alanine + 2 arginine + asparagine + 4 aspartate + 8 glutamate + 8 glutamine + 5 glycine + 104 H+ + isoleucine + 15 leucine + 6 lysine + 3 methionine + 4 phenylalanine + 100 Pi + 5 proline + 9 serine + 10 threonine + tryptophan + 5 tyrosine + 7 valine | cytosol | - | - | -
apoC3 phosphorylation | apoC3 + 98 ATP + 196 H2O => 98 ADP + 15 alanine + 4 arginine + 7 aspartate + 5 glutamate + 6 glutamine + 3 glycine + 100 H+ + histidine + 11 leucine + 6 lysine + 3 methionine + 4 phenylalanine + 98 Pi + 3 proline + 12 serine + 5 threonine + 3 tryptophan + 2 tyrosine + 9 valine | cytosol | - | - | -
fibrinogen phosphorylation | 2673 ATP + fibrinogen + 5346 H2O => 2673 ADP + 134 alanine + 134 arginine + 138 asparagine + 176 aspartate + 48 cysteine + 186 glutamate + 110 glutamine + 262 glycine + 2747 H+ + 62 histidine + 104 isoleucine + 166 leucine + 154 lysine + 48 methionine + 98 phenylalanine + 2673 Pi + 114 proline + 278 serine + 182 threonine + 60 tryptophan + 98 tyrosine + 122 valine | cytosol | - | - | -
fibrinogen phosphorylation | 2673 ATP + fibrinogen + 5346 H2O => 2673 ADP + 134 alanine + 134 arginine + 138 asparagine + 176 aspartate + 48 cysteine + 186 glutamate + 110 glutamine + 262 glycine + 2747 H+ + 62 histidine + 104 isoleucine + 166 leucine + 154 lysine + 48 methionine + 98 phenylalanine + 2673 Pi + 114 proline + 278 serine + 182 threonine + 60 tryptophan + 98 tyrosine + 122 valine | lysosome | - | CTSA or CTSG or LGMN or CTSZ or CTSH or CTSC or CTSD or CTSL or CTSV or CTSK or CTSS or CTSB or TPP1 or CTSW or CTSF or CTSE or CTSO | -
haptoglobin phosphorylation | 405 ATP + 810 H2O + haptoglobin => 405 ADP + 30 alanine + 9 arginine + 21 asparagine + 25 aspartate + 12 cysteine + 25 glutamate + 17 glutamine + 31 glycine + 411 H+ + 13 histidine + 18 isoleucine + 31 leucine + 35 lysine + 5 methionine + 8 phenylalanine + 405 Pi + 21 proline + 18 serine + 22 threonine + 8 tryptophan + 21 tyrosine + 36 valine | cytosol | - | - | -
haptoglobin phosphorylation | 405 ATP + 810 H2O + haptoglobin => 405 ADP + 30 alanine + 9 arginine + 21 asparagine + 25 aspartate + 12 cysteine + 25 glutamate + 17 glutamine + 31 glycine + 411 H+ + 13 histidine + 18 isoleucine + 31 leucine + 35 lysine + 5 methionine + 8 phenylalanine + 405 Pi + 21 proline + 18 serine + 22 threonine + 8 tryptophan + 21 tyrosine + 36 valine | lysosome | - | CTSA or CTSG or LGMN or CTSZ or CTSH or CTSC or CTSD or CTSL or CTSV or CTSK or CTSS or CTSB or TPP1 or CTSW or CTSF or CTSE or CTSO | -
plasminogen phosphorylation | 809 ATP + 1618 H2O + plasminogen => 809 ADP + 37 alanine + 42 arginine + 40 asparagine + 36 aspartate + 48 cysteine + 56 glutamate + 31 glutamine + 62 glycine + 810 H+ + 24 histidine + 22 isoleucine + 48 leucine + 49 lysine + 11 methionine + 21 phenylalanine + 809 Pi + 69 proline + 56 serine + 61 threonine + 19 tryptophan + 30 tyrosine + 48 valine | cytosol | - | - | -
plasminogen phosphorylation | 809 ATP + 1618 H2O + plasminogen => 809 ADP + 37 alanine + 42 arginine + 40 asparagine + 36 aspartate + 48 cysteine + 56 glutamate + 31 glutamine + 62 glycine + 810 H+ + 24 histidine + 22 isoleucine + 48 leucine + 49 lysine + 11 methionine + 21 phenylalanine + 809 Pi + 69 proline + 56 serine + 61 threonine + 19 tryptophan + 30 tyrosine + 48 valine | lysosome | - | CTSA or CTSG or LGMN or CTSZ or CTSH or CTSC or CTSD or CTSL or CTSV or CTSK or CTSS or CTSB or TPP1 or CTSW or CTSF or CTSE or CTSO | -
prothrombin phosphorylation | 621 ATP + 1242 H2O + prothrombin => 621 ADP + 42 alanine + 44 arginine + 25 asparagine + 35 aspartate + 26 cysteine + 51 glutamate + 26 glutamine + 49 glycine + 634 H+ + 13 histidine + 22 isoleucine + 51 leucine + 29 lysine + 9 methionine + 21 phenylalanine + 621 Pi + 33 proline + 38 serine + 36 threonine + 14 tryptophan + 21 tyrosine + 37 valine | cytosol | - | - | -
prothrombin phosphorylation | 621 ATP + 1242 H2O + prothrombin => 621 ADP + 42 alanine + 44 arginine + 25 asparagine + 35 aspartate + 26 cysteine + 51 glutamate + 26 glutamine + 49 glycine + 634 H+ + 13 histidine + 22 isoleucine + 51 leucine + 29 lysine + 9 methionine + 21 phenylalanine + 621 Pi + 33 proline + 38 serine + 36 threonine + 14 tryptophan + 21 tyrosine + 37 valine | lysosome | - | CTSA or CTSG or LGMN or CTSZ or CTSH or CTSC or CTSD or CTSL or CTSV or CTSK or CTSS or CTSB or TPP1 or CTSW or CTSF or CTSE or CTSO | -
[apotransferin] phosphorylation | MAM00186c + 697 ATP + 1394 H2O => 697 ADP + 61 alanine + 27 arginine + 34 asparagine + 45 aspartate + 40 cysteine + 42 glutamate + 17 glutamine + 52 glycine + 699 H+ + 19 histidine + 15 isoleucine + 65 leucine + 58 lysine + 10 methionine + 28 phenylalanine + 697 Pi + 32 proline + 41 serine + 30 threonine + 8 tryptophan + 26 tyrosine + 48 valine | cytosol | - | - | -
[apotransferin] phosphorylation | MAM00186l + 697 ATP + 1394 H2O => 697 ADP + 61 alanine + 27 arginine + 34 asparagine + 45 aspartate + 40 cysteine + 42 glutamate + 17 glutamine + 52 glycine + 699 H+ + 19 histidine + 15 isoleucine + 65 leucine + 58 lysine + 10 methionine + 28 phenylalanine + 697 Pi + 32 proline + 41 serine + 30 threonine + 8 tryptophan + 26 tyrosine + 48 valine | lysosome | - | CTSA or CTSG or LGMN or CTSZ or CTSH or CTSC or CTSD or CTSL or CTSV or CTSK or CTSS or CTSB or TPP1 or CTSW or CTSF or CTSE or CTSO | -
apoE phosphorylation | apoE + 316 ATP + 632 H2O => 316 ADP + 39 alanine + 34 arginine + asparagine + 11 aspartate + 2 cysteine + 40 glutamate + 32 glutamine + 18 glycine + 320 H+ + 2 histidine + 2 isoleucine + 41 leucine + 13 lysine + 8 methionine + 4 phenylalanine + 316 Pi + 8 proline + 14 serine + 12 threonine + 8 tryptophan + 4 tyrosine + 24 valine | cytosol | - | - | -
apoE phosphorylation | apoE + 316 ATP + 632 H2O => 316 ADP + 39 alanine + 34 arginine + asparagine + 11 aspartate + 2 cysteine + 40 glutamate + 32 glutamine + 18 glycine + 320 H+ + 2 histidine + 2 isoleucine + 41 leucine + 13 lysine + 8 methionine + 4 phenylalanine + 316 Pi + 8 proline + 14 serine + 12 threonine + 8 tryptophan + 4 tyrosine + 24 valine | lysosome | - | CTSA or CTSG or LGMN or CTSZ or CTSH or CTSC or CTSD or CTSL or CTSV or CTSK or CTSS or CTSB or TPP1 or CTSW or CTSF or CTSE or CTSO | -
apoA1 phosphorylation | apoA1 + 266 ATP + 532 H2O => 266 ADP + 23 alanine + 17 arginine + 5 asparagine + 16 aspartate + 30 glutamate + 19 glutamine + 11 glycine + 273 H+ + 6 histidine + 41 leucine + 22 lysine + 4 methionine + 8 phenylalanine + 266 Pi + 10 proline + 16 serine + 12 threonine + 5 tryptophan + 7 tyrosine + 15 valine | cytosol | - | - | -
apoA1 phosphorylation | apoA1 + 266 ATP + 532 H2O => 266 ADP + 23 alanine + 17 arginine + 5 asparagine + 16 aspartate + 30 glutamate + 19 glutamine + 11 glycine + 273 H+ + 6 histidine + 41 leucine + 22 lysine + 4 methionine + 8 phenylalanine + 266 Pi + 10 proline + 16 serine + 12 threonine + 5 tryptophan + 7 tyrosine + 15 valine | lysosome | - | CTSA or CTSG or LGMN or CTSZ or CTSH or CTSC or CTSD or CTSL or CTSV or CTSK or CTSS or CTSB or TPP1 or CTSW or CTSF or CTSE or CTSO | -
STAR phosphorylation | 284 ATP + 568 H2O + STAR => 284 ADP + 21 alanine + 20 arginine + 11 asparagine + 10 aspartate + 5 cysteine + 22 glutamate + 17 glutamine + 21 glycine + 277 H+ + 6 histidine + 10 isoleucine + 31 leucine + 19 lysine + 12 methionine + 6 phenylalanine + 284 Pi + 12 proline + 20 serine + 12 threonine + 5 tryptophan + 4 tyrosine + 21 valine | lysosome | - | CTSA or CTSG or LGMN or CTSZ or CTSH or CTSC or CTSD or CTSL or CTSV or CTSK or CTSS or CTSB or TPP1 or CTSW or CTSF or CTSE or CTSO | -
GM2A phosphorylation | 192 ATP + GM2A + 384 H2O => 192 ADP + 10 alanine + 4 arginine + 3 asparagine + 9 aspartate + 8 cysteine + 11 glutamate + 4 glutamine + 13 glycine + 197 H+ + 3 histidine + 12 isoleucine + 28 leucine + 11 lysine + 4 methionine + 5 phenylalanine + 192 Pi + 19 proline + 20 serine + 10 threonine + 3 tryptophan + 4 tyrosine + 12 valine | lysosome | - | CTSA or CTSG or LGMN or CTSZ or CTSH or CTSC or CTSD or CTSL or CTSV or CTSK or CTSS or CTSB or TPP1 or CTSW or CTSF or CTSE or CTSO | -
apocytochrome-C phosphorylation | apocytochrome-C + 324 ATP + 648 H2O => 324 ADP + 38 alanine + 23 arginine + 5 asparagine + 14 aspartate + 6 cysteine + 15 glutamate + 7 glutamine + 28 glycine + 316 H+ + 10 histidine + 6 isoleucine + 37 leucine + 14 lysine + 14 methionine + 10 phenylalanine + 324 Pi + 26 proline + 25 serine + 10 threonine + 3 tryptophan + 14 tyrosine + 20 valine | lysosome | - | CTSA or CTSG or LGMN or CTSZ or CTSH or CTSC or CTSD or CTSL or CTSV or CTSK or CTSS or CTSB or TPP1 or CTSW or CTSF or CTSE or CTSO | -
very-long-chain (3R)-3-hydroxyacyl-CoA dehydratase (glycogenin) | 349 ATP + glycogenin + 698 H2O => 349 ADP + 22 alanine + 12 arginine + 12 asparagine + 26 aspartate + 6 cysteine + 15 glutamate + 14 glutamine + 18 glycine + 360 H+ + 9 histidine + 12 isoleucine + 39 leucine + 18 lysine + 8 methionine + 20 phenylalanine + 349 Pi + 15 proline + 31 serine + 25 threonine + 7 tryptophan + 13 tyrosine + 28 valine | cytosol | 4.2.1.134 | - | 10395894, 10721716, 15489334, 8602861, 8661012
apoB48 phosphorylation | apoB48 + 4562 ATP + 9124 H2O => 4562 ADP + 276 alanine + 150 arginine + 245 asparagine + 234 aspartate + 24 cysteine + 297 glutamate + 231 glutamine + 207 glycine + 4587 H+ + 114 histidine + 287 isoleucine + 536 leucine + 356 lysine + 79 methionine + 224 phenylalanine + 4562 Pi + 171 proline + 393 serine + 299 threonine + 37 tryptophan + 153 tyrosine + 250 valine | lysosome | - | CTSA or CTSG or LGMN or CTSZ or CTSH or CTSC or CTSD or CTSL or CTSV or CTSK or CTSS or CTSB or TPP1 or CTSW or CTSF or CTSE or CTSO | -
LPL phosphorylation | 474 ATP + 948 H2O + LPL => 474 ADP + 34 alanine + 22 arginine + 20 asparagine + 22 aspartate + 10 cysteine + 31 glutamate + 13 glutamine + 32 glycine + 470 H+ + 16 histidine + 25 isoleucine + 38 leucine + 35 lysine + 7 methionine + 21 phenylalanine + 474 Pi + 20 proline + 43 serine + 25 threonine + 9 tryptophan + 17 tyrosine + 35 valine | lysosome | - | - | -
thioredoxin phosphorylation | 104 ATP + 208 H2O + thioredoxin => 104 ADP + 8 alanine + 3 asparagine + 7 aspartate + 5 cysteine + 10 glutamate + 5 glutamine + 5 glycine + 109 H+ + histidine + 4 isoleucine + 6 leucine + 12 lysine + 3 methionine + 9 phenylalanine + 104 Pi + 3 proline + 7 serine + 4 threonine + tryptophan + tyrosine + 11 valine | cytosol | - | - | -
mitothioredoxin phosphorylation | 165 ATP + 330 H2O + mitothioredoxin => 165 ADP + 11 alanine + 9 arginine + 4 asparagine + 12 aspartate + 3 cysteine + 6 glutamate + 10 glutamine + 10 glycine + 163 H+ + 3 histidine + 9 isoleucine + 15 leucine + 11 lysine + 4 methionine + 6 phenylalanine + 165 Pi + 12 proline + 8 serine + 12 threonine + 2 tryptophan + 2 tyrosine + 17 valine | cytosol | - | - | -